One subsystem of AGORA2 Lachnoclostridium nov ERR2230065, a genome-scale metabolic model of Lachnoclostridium nov ERR2230065, version 2.01: 9 reactions and 11 genes.
Reactions are grouped by the subsystem they have in other AGORA2 strains.

1. altronate hydrolase, EC 4.2.1.7
   D-Altronate -> 2-Dehydro-3-deoxy-D-gluconate + H2O  (cytoplasm)
   Genes: ERR2230065.contigs.RAST.CDS.1691

2. 2-dehydro-3-deoxygluconokinase, EC 2.7.1.178, 2.7.1.45
   2-Dehydro-3-deoxy-D-gluconate + ATP -> 2-Dehydro-3-deoxy-D-gluconate 6-phosphate + ADP + H+  (cytoplasm)
   Genes: ERR2230065.contigs.RAST.CDS.626 or ERR2230065.contigs.RAST.CDS.1688 or ERR2230065.contigs.RAST.CDS.1114

3. L-arabinose isomerase, EC 5.3.1.4
   L-arabinose <-> L-Ribulose  (cytoplasm)
   Genes: ERR2230065.contigs.RAST.CDS.1219

4. glucuronate isomerase (D-glucuronate), EC 5.3.1.12
   D-glucuronate <-> D-Fructuronate  (cytoplasm)
   Genes: ERR2230065.contigs.RAST.CDS.1693 or ERR2230065.contigs.RAST.CDS.1692

5. glucuronate isomerase (D-galacturonate), EC 5.3.1.12
   D-Galacturonate <-> D-Tagaturonate  (cytoplasm)
   Genes: ERR2230065.contigs.RAST.CDS.1692 or ERR2230065.contigs.RAST.CDS.1693

6. tagaturonate reductase, EC 1.1.1.58
   D-Altronate + NAD+ <-> H+ + NADH + D-Tagaturonate  (cytoplasm)
   Genes: ERR2230065.contigs.RAST.CDS.1690

7. Lacaldehyde reductase (R-propane-1,2-diol forming), NADPH, EC 1.1.1.21
   H+ + (R)-lactaldehyde + NADPH <-> (R)-propane-1,2-diol + NADP+  (cytoplasm)
   Genes: ERR2230065.contigs.RAST.CDS.395

8. L-ribulose-phosphate 4-epimerase, EC 5.1.3.4
   L-Ribulose 5-phosphate <-> D-xylulose 5-phosphate(2-)  (cytoplasm)
   Genes: ERR2230065.contigs.RAST.CDS.1147

9. Rhamnulokinase, EC 2.7.1.5
   ATP + L-xylulose <-> ADP + H+ + L-Xylulose 1-phosphate  (cytoplasm)
   Genes: ERR2230065.contigs.RAST.CDS.623

Subsystem: Pentose and glucuronate interconversions